# Cardiolipin Biosynthesis CL(15:0/18:0/18:0/21:0) (SMP0495569)

Organism: Homo sapiens
Category: Metabolic

## Description
Cardiolipin (CL) is an important component of the inner mitochondrial membrane where it constitutes about 20% of the total lipid composition. It is essential for the optimal function of numerous enzymes that are involved in mitochondrial energy metabolism (Wikipedia). Cardiolipin biosynthesis occurs mainly in the mitochondria, but there also exists an alternative synthesis route for CDP-diacylglycerol that takes place in the endoplasmic reticulum. This second route may supplement this pathway. All membrane-localized enzymes are coloured dark green in the image. First, dihydroxyacetone phosphate (or glycerone phosphate) from glycolysis is used by the cytosolic enzyme glycerol-3-phosphate dehydrogenase [NAD(+)] to synthesize sn-glycerol 3-phosphate. Second, the mitochondrial outer membrane enzyme glycerol-3-phosphate acyltransferase esterifies an acyl-group to the sn-1 position of sn-glycerol 3-phosphate to form 1-acyl-sn-glycerol 3-phosphate (lysophosphatidic acid or LPA). Third, the enzyme 1-acyl-sn-glycerol-3-phosphate acyltransferase converts LPA into phosphatidic acid (PA or 1,2-diacyl-sn-glycerol 3-phosphate) by esterifying an acyl-group to the sn-2 position of the glycerol backbone. PA is then transferred to the inner mitochondrial membrane to continue cardiolipin synthesis. Fourth, magnesium-dependent phosphatidate cytidylyltransferase catalyzes the conversion of PA into CDP-diacylglycerol. Fifth, CDP-diacylglycerol--glycerol-3-phosphate 3-phosphatidyltransferase synthesizes phosphatidylglycerophosphate (PGP). Sixth, phosphatidylglycerophosphatase and protein-tyrosine phosphatase dephosphorylates PGP to form phosphatidylglycerol (PG). Last, cardiolipin synthase catalyzes the synthesis of cardiolipin by transferring a phosphatidyl group from a second CDP-diacylglycerol to PG. It requires a divalent metal cation cofactor.

## Proteins
Glycerol-3-phosphate dehydrogenase [NAD(+)], cytoplasmic (GPD1, P21695); 1-Acyl-sn-glycerol-3-phosphate acyltransferase epsilon (AGPAT5, Q9NUQ2); Phosphatidate cytidylyltransferase 2 (CDS2, O95674); CDP-diacylglycerol--glycerol-3-phosphate 3-phosphatidyltransferase, mitochondrial (PGS1, Q32NB8); Phosphatidylglycerophosphatase and protein-tyrosine phosphatase 1 (PTPMT1, Q8WUK0); Cardiolipin synthase (CRLS1, Q9UJA2); Glycerol-3-phosphate acyltransferase

## Genes in the diagram
GPAM

## Metabolites
CDP-DG(15:0/18:0); Coenzyme A; Cytidine monophosphate; Cytidine triphosphate; Dihydroxyacetone phosphate; Glycerol 3-phosphate; Hydrogen Ion; LysoPA(15:0/0:0); NAD; NADH; PA(15:0/18:0); Pentadecanoyl-CoA; PG(16:0/16:0); PGP(15:0/18:0); Phosphate; Pyrophosphate; Stearoyl-CoA; Water

## Reactions among these elements
1. Dihydroxyacetone phosphate + NADH => Glycerol 3-phosphate + NAD; catalyst: Glycerol-3-phosphate dehydrogenase [NAD(+)], cytoplasmic (GPD1)
2. CDP-DG(15:0/18:0) + Glycerol 3-phosphate => PGP(15:0/18:0) + Cytidine monophosphate; catalyst: CDP-diacylglycerol--glycerol-3-phosphate 3-phosphatidyltransferase, mitochondrial
3. Pentadecanoyl-CoA + Glycerol 3-phosphate => Coenzyme A + LysoPA(15:0/0:0); catalyst: Glycerol-3-phosphate acyltransferase (GPAM), glycerol-3-phosphate acyltransferase
4. LysoPA(15:0/0:0) + Stearoyl-CoA => Coenzyme A + PA(15:0/18:0); catalyst: 1-Acyl-sn-glycerol-3-phosphate acyltransferase epsilon

## References
PMID 16678169, PMID 21173190, PMID 22409430, PMID 18238778, PMID 24549054, PMID 7772607, PMID 14702039, PMID 17974005